biotin biosynthesis I in Alistipes indistinctus YIT 12060
Subsystem of . (ModelSEED/MicrobiomeNotebooks), a genome-scale metabolic model of Alistipes indistinctus YIT 12060. It holds 8 reactions and 5 genes.
The model file names no subsystems; reactions are grouped by the subsystem or pathway that their identifiers have in BiGG, VMH, KEGG or MetaCyc, so a group may be only a fragment of its pathway.

reaction | equation | compartment | EC | gene rule | PMID
rxn47768_c0: 3-oxo-glutaryl-[acp] methyl ester synthase | Malonyl-acyl-carrierprotein- + Malonyl-acp-methyl-ester ⇌ CO2 + ACP + 3-Ketoglutaryl-ACP-methyl-ester | cytosol | - | KIHMBJ_07970 | -
rxn21857_c0: 3-oxo-glutaryl-[acp] methyl ester reductase | NADPH + H+ + 3-Ketoglutaryl-ACP-methyl-ester ⇌ NADP + 3-Hydroxyglutaryl-ACP-methyl-ester | cytosol | 1.1.1.100 | KIHMBJ_01840 | -
rxn21858_c0: RXN-11477 | 3-Hydroxyglutaryl-ACP-methyl-ester → H2O + Enoylglutaryl-ACP-methyl-esters | cytosol | 4.2.1.59 | KIHMBJ_10400 | -
rxn21859_c0: RXN-11478 | NADPH + H+ + Enoylglutaryl-ACP-methyl-esters ⇌ NADP + Glutaryl-ACP-methyl-esters | cytosol | 1.3.1.10 | KIHMBJ_10390 | -
rxn21861_c0: 3-oxo-pimeloyl-[acp] methyl ester reductase | NADPH + H+ + 3-Ketopimeloyl-ACP-methyl-esters ⇌ NADP + 3-hydroxypimeloyl-ACP-methyl-esters | cytosol | 1.1.1.100 | KIHMBJ_01840 or KIHMBJ_01840 | -
rxn21862_c0: RXN-11481 | 3-hydroxypimeloyl-ACP-methyl-esters → H2O + Enoylpimeloyl-ACP-methyl-esters | cytosol | 4.2.1.59 | KIHMBJ_10400 | -
rxn21863_c0: RXN-11482 | NADPH + H+ + Enoylpimeloyl-ACP-methyl-esters ⇌ NADP + O-[S-(6-methoxycarbonylhexanoyl)pantetheine-4'-phosphoryl]-L-serine(1-) residue | cytosol | 1.3.1.10 | KIHMBJ_10390 | -
rxn17731_c0: biotin synthase | 2 S-Adenosyl-L-methionine + L-Cysteine + Dethiobiotin → L-Alanine + 2 L-Methionine + BIOT + 2 5'-Deoxyadenosine | cytosol | 2.8.1.6 | KIHMBJ_03430 | -

Genes: KIHMBJ_01840, KIHMBJ_07970, KIHMBJ_10400, KIHMBJ_10390, KIHMBJ_03430